model_PKT_Acetone_iML1515 (anicetdji/metabolic-modelling): Murein Recycling
Organism: Escherichia coli str. K-12 substr. MG1655
38 reactions and 40 genes.
The model file names no subsystems; reactions are grouped by the subsystem or pathway that their identifiers have in BiGG, VMH, KEGG or MetaCyc, so a group may be only a fragment of its pathway.

1. D-alanine-D-alanine dipeptidase (ALAALAD), EC 3.4.13.22
   D-Alanyl-D-alanine + H2O -> 2 D-Alanine  (cytosol)
   Genes: ddpX [b1488]

2. Murein D,D-endopeptidase (murein3px4p) (periplasm) (MDDEP2pp)
   H2O + Two disacharide linked murein units, tripeptide crosslinked tetrapeptide (A2pm->D-ala) (middle of chain) -> Two linked disacharide tetrapeptide and tripeptide murein units (uncrosslinked, middle of chain)  (periplasm)
   Genes: dacB [b3182] or mepA [b2328] or pbpG [b2134] or mepH [b1655] or mepM [b1856] or mepS [b2175] or ampH [b0376]

3. Murein lytic transglycosylase (murein4p3p) (periplasm) (MLTGY2pp)
   Two linked disacharide tetrapeptide and tripeptide murein units (uncrosslinked, middle of chain) -> N-Acetyl-D-glucosamine(anhydrous)N-Acetylmuramyl-tripeptide + N-Acetyl-D-glucosamine(anhydrous)N-Acetylmuramyl-tetrapeptide  (periplasm)
   Genes: mltC [b2963] or slt [b4392] or mltA [b2813] or mltB [b2701] or emtA [b1193] or mltF [b2558] or mltD [b0211] or mltG [b1097]

4. N-Acetyl-D-glucosamine(anhydrous)N-Acetylmuramyl-tripeptide amidase (periplasm) (AGM3PApp)
   N-Acetyl-D-glucosamine(anhydrous)N-Acetylmuramyl-tripeptide + H2O -> L-alanine-D-glutamate-meso-2,6-diaminoheptanedioate + N-Acetyl-D-glucosamine(anhydrous)N-Acetylmuramic acid  (periplasm)
   Genes: amiB [b4169] or amiA [b2435] or amiC [b2817] or amiD [b0867]

5. Tripeptide (LalaDgluMdap) transport via ABC system (periplasm) (3PEPTabcpp)
   L-alanine-D-glutamate-meso-2,6-diaminoheptanedioate [periplasm] + ATP [cytosol] + H2O [cytosol] -> L-alanine-D-glutamate-meso-2,6-diaminoheptanedioate [cytosol] + ADP [cytosol] + H+ [cytosol] + Phosphate [cytosol]
   Genes: (oppC [b1245] and oppF [b1247] and oppB [b1244] and mppA [b1329] and oppD [b1246]) or (yejA [b2177] and yejF [b2180] and yejB [b2178] and yejE [b2179]) or (oppC [b1245] and oppF [b1247] and oppD [b1246] and oppB [b1244] and oppA [b1243])

6. L-alanyl-gamma-D-glutamyl-meso-diaminopimelate hydrolase (LADGMDH)
   L-alanine-D-glutamate-meso-2,6-diaminoheptanedioate + H2O -> Meso-2,6-Diaminoheptanedioate + L-alanine-D-glutamate  (cytosol)
   Genes: mpaA [b1326]

7. L-alanyl-gamma-glutamate epimerase (ALAGLUE), EC 5.1.1.20
   L-alanine-D-glutamate <-> L-alanine-L-glutamate  (cytosol)
   Genes: ycjG [b1325]

8. L-alanyl-gamma-L-glutamate peptidase (LALGP), EC 3.4.13.18
   L-alanine-L-glutamate + H2O -> L-Alanine + L-Glutamate  (cytosol)
   Genes: pepD [b0237]

9. UDP-N-acetylmuramate:L-alanyl-gamma-D-glutamyl-meso-diaminopimelate ligase (UM3PL)
   L-alanine-D-glutamate-meso-2,6-diaminoheptanedioate + ATP + UDP-N-acetylmuramate -> ADP + H+ + Phosphate + UDP-N-acetylmuramoyl-L-alanyl-D-gamma-glutamyl-meso-2,6-diaminopimelate  (cytosol)
   Genes: mpl [b4233]

10. GlcNAc-anhMurNAc transport in via proton symport (periplasm) (AGMt2pp)
   N-Acetyl-D-glucosamine(anhydrous)N-Acetylmuramic acid [periplasm] + H+ [periplasm] -> N-Acetyl-D-glucosamine(anhydrous)N-Acetylmuramic acid [cytosol] + H+ [cytosol]
   Genes: ampG [b0433]

11. N-Acetyl-D-glucosamine(anhydrous)N-Acetylmuramyl beta -1,4-N-acetylglucosaminidase (AGMH)
   N-Acetyl-D-glucosamine(anhydrous)N-Acetylmuramic acid + H2O -> N-Acetyl-D-glucosamine + 1,6-anhydrous-N-Acetylmuramate  (cytosol)
   Genes: nagZ [b1107]

12. N-acetylglucosamine kinase (ACGAMK), EC 2.7.1.59
   N-Acetyl-D-glucosamine + ATP -> N-Acetyl-D-glucosamine 6-phosphate + ADP + H+  (cytosol)
   Genes: nagK [b1119]

13. 1,6-anhydrous-N-Acetylmuramate kinase (ANHMK)
   1,6-anhydrous-N-Acetylmuramate + ATP + H2O -> N-acetylmuramate 6-phosphate + ADP + H+  (cytosol)
   Genes: anmK [b1640]

14. GlcNAc-anhMurNAc tripeptide transport in via proton symport (periplasm) (AGM3Pt2pp)
   N-Acetyl-D-glucosamine(anhydrous)N-Acetylmuramyl-tripeptide [periplasm] + H+ [periplasm] -> N-Acetyl-D-glucosamine(anhydrous)N-Acetylmuramyl-tripeptide [cytosol] + H+ [cytosol]
   Genes: ampG [b0433]

15. N-Acetyl-D-glucosamine(anhydrous)N-Acetylmuramyl-tripeptide amidase (AGM3PA)
   N-Acetyl-D-glucosamine(anhydrous)N-Acetylmuramyl-tripeptide + H2O -> L-alanine-D-glutamate-meso-2,6-diaminoheptanedioate + N-Acetyl-D-glucosamine(anhydrous)N-Acetylmuramic acid  (cytosol)
   Genes: ampD [b0110]

16. N-Acetyl-D-glucosamine(anhydrous)N-Acetylmuramyl-tripeptide beta -1,4-N-acetylglucosaminidase (AGM3PH)
   N-Acetyl-D-glucosamine(anhydrous)N-Acetylmuramyl-tripeptide + H2O -> N-Acetyl-D-glucosamine + 1,6-anhydrous-N-Acetylmuramyl-tripeptide  (cytosol)
   Genes: nagZ [b1107]

17. Anhydrous-N-Acetylmuramyl-tripeptide amidase (AM3PA)
   1,6-anhydrous-N-Acetylmuramyl-tripeptide + H2O -> L-alanine-D-glutamate-meso-2,6-diaminoheptanedioate + 1,6-anhydrous-N-Acetylmuramate  (cytosol)
   Genes: ampD [b0110]

18. N-Acetyl-D-glucosamine(anhydrous)N-Acetylmuramyl-tetrapeptide amidase (periplasm) (AGM4PApp)
   N-Acetyl-D-glucosamine(anhydrous)N-Acetylmuramyl-tetrapeptide + H2O -> L-alanine-D-glutamate-meso-2,6-diaminoheptanedioate-D-alanine + N-Acetyl-D-glucosamine(anhydrous)N-Acetylmuramic acid  (periplasm)
   Genes: amiC [b2817] or amiB [b4169] or amiA [b2435] or amiD [b0867]

19. Tetrapeptide L,D-carboxypeptidase (periplasm) (4PCPpp)
   L-alanine-D-glutamate-meso-2,6-diaminoheptanedioate-D-alanine + H2O -> L-alanine-D-glutamate-meso-2,6-diaminoheptanedioate + D-Alanine  (periplasm)
   Genes: mepS [b2175]

20. Tetrapeptide (LalaDgluMdapDala) transport via ABC system (periplasm) (4PEPTabcpp)
   L-alanine-D-glutamate-meso-2,6-diaminoheptanedioate-D-alanine [periplasm] + ATP [cytosol] + H2O [cytosol] -> L-alanine-D-glutamate-meso-2,6-diaminoheptanedioate-D-alanine [cytosol] + ADP [cytosol] + H+ [cytosol] + Phosphate [cytosol]
   Genes: (oppA [b1243] and oppF [b1247] and oppB [b1244] and oppC [b1245] and oppD [b1246]) or (yejA [b2177] and yejF [b2180] and yejB [b2178] and yejE [b2179])

21. Tetrapeptide L,D-carboxypeptidase (4PCP)
   L-alanine-D-glutamate-meso-2,6-diaminoheptanedioate-D-alanine + H2O -> L-alanine-D-glutamate-meso-2,6-diaminoheptanedioate + D-Alanine  (cytosol)
   Genes: ldcA [b1192]

22. UDP-N-acetylmuramate:L-alanyl-gamma-D-glutamyl-meso-diaminopimelate-D-alanine ligase (UM4PL)
   L-alanine-D-glutamate-meso-2,6-diaminoheptanedioate-D-alanine + ATP + UDP-N-acetylmuramate -> ADP + H+ + Phosphate + UDP-N-acetylmuramoyl-L-alanyl-D-gamma-glutamyl-meso-2,6-diaminopimelate-D-alanine  (cytosol)
   Genes: mpl [b4233]

23. UDP-N-acetylmuramoyl-L-alanyl-D-gamma-glutamyl-meso-2,6-diaminopimelate-D-alanine L,D-carboxypeptidase (UM4PCP)
   H2O + UDP-N-acetylmuramoyl-L-alanyl-D-gamma-glutamyl-meso-2,6-diaminopimelate-D-alanine -> D-Alanine + UDP-N-acetylmuramoyl-L-alanyl-D-gamma-glutamyl-meso-2,6-diaminopimelate  (cytosol)
   Genes: ldcA [b1192]

24. N-Acetyl-D-glucosamine(anhydrous)N-Acetylmuramyl-tetrapeptide L,D-carboxypeptidase (periplasmic) (AGM4PCPpp)
   N-Acetyl-D-glucosamine(anhydrous)N-Acetylmuramyl-tetrapeptide + H2O -> D-Alanine + N-Acetyl-D-glucosamine(anhydrous)N-Acetylmuramyl-tripeptide  (periplasm)
   Genes: mepS [b2175]

25. GlcNAc-anhMurNAc tetrapeptide transport in via proton symport (periplasm) (AGM4Pt2pp)
   N-Acetyl-D-glucosamine(anhydrous)N-Acetylmuramyl-tetrapeptide [periplasm] + H+ [periplasm] -> N-Acetyl-D-glucosamine(anhydrous)N-Acetylmuramyl-tetrapeptide [cytosol] + H+ [cytosol]
   Genes: ampG [b0433]

26. N-Acetyl-D-glucosamine(anhydrous)N-Acetylmuramyl-tetrapeptide amidase (AGM4PA)
   N-Acetyl-D-glucosamine(anhydrous)N-Acetylmuramyl-tetrapeptide + H2O -> L-alanine-D-glutamate-meso-2,6-diaminoheptanedioate-D-alanine + N-Acetyl-D-glucosamine(anhydrous)N-Acetylmuramic acid  (cytosol)
   Genes: ampD [b0110]

27. N-Acetyl-D-glucosamine(anhydrous)N-Acetylmuramyl-tetrapeptide L,D-carboxypeptidase (AGM4PCP)
   N-Acetyl-D-glucosamine(anhydrous)N-Acetylmuramyl-tetrapeptide + H2O -> D-Alanine + N-Acetyl-D-glucosamine(anhydrous)N-Acetylmuramyl-tripeptide  (cytosol)
   Genes: ldcA [b1192]

28. N-Acetyl-D-glucosamine(anhydrous)N-Acetylmuramyl-tetrapeptide beta -1,4-N-acetylglucosaminidase (AGM4PH)
   N-Acetyl-D-glucosamine(anhydrous)N-Acetylmuramyl-tetrapeptide + H2O -> N-Acetyl-D-glucosamine + 1,6-anhydrous-N-Acetylmuramyl-tetrapeptide  (cytosol)
   Genes: nagZ [b1107]

29. Anhydrous-N-Acetylmuramyl-tetrapeptide amidase (AM4PA)
   1,6-anhydrous-N-Acetylmuramyl-tetrapeptide + H2O -> L-alanine-D-glutamate-meso-2,6-diaminoheptanedioate-D-alanine + 1,6-anhydrous-N-Acetylmuramate  (cytosol)
   Genes: ampD [b0110]

30. Anhydrous-N-Acetylmuramyl-tetrapeptide L,D-carboxypeptidase (AM4PCP)
   1,6-anhydrous-N-Acetylmuramyl-tetrapeptide + H2O -> D-Alanine + 1,6-anhydrous-N-Acetylmuramyl-tripeptide  (cytosol)
   Genes: ldcA [b1192]

31. Murein D,D-endopeptidase (murein5px4p) (periplasm) (MDDEP3pp)
   H2O + Two disacharide linked murein units, pentapeptide crosslinked tetrapeptide (A2pm->D-ala) (middle of chain) -> Two linked disacharide pentapeptide and tetrapeptide murein units (uncrosslinked, middle of chain)  (periplasm)
   Genes: dacB [b3182] or mepA [b2328] or pbpG [b2134] or mepS [b2175] or ampH [b0376] or mepH [b1655] or mepM [b1856]

32. Murein D,D-endopeptidase (murein4px4px4p) (periplasm) (MDDEP4pp)
   H2O + Three disacharide linked murein units (tetrapeptide crosslinked tetrapeptide (A2pm->D-ala) & tetrapeptide corsslinked tetrapeptide (A2pm->D-ala)) (middle of chain) -> Three disacharide linked murein units (tetrapeptide crosslinked tetrapeptide (A2pm->D-ala), one uncrosslinked tetrapaptide) (middle of chain)  (periplasm)
   Genes: dacB [b3182] or mepA [b2328] or pbpG [b2134] or ampH [b0376] or mepS [b2175] or mepH [b1655] or mepM [b1856]

33. Murein lytic transglycosylase (murein4px4p4p) (periplasm) (MLTGY4pp)
   Three disacharide linked murein units (tetrapeptide crosslinked tetrapeptide (A2pm->D-ala), one uncrosslinked tetrapaptide) (middle of chain) -> N-Acetyl-D-glucosamine(anhydrous)N-Acetylmuramyl-tetrapeptide + Two disacharide linked murein units, tetrapeptide corsslinked tetrapeptide (A2pm->D-ala) (middle of chain)  (periplasm)
   Genes: slt [b4392] or mltA [b2813] or mltB [b2701] or emtA [b1193] or mltC [b2963] or mltF [b2558] or mltD [b0211] or mltG [b1097]

34. Murein D,D-endopeptidase (murein4px4p) (periplasm) (MDDEP1pp)
   H2O + Two disacharide linked murein units, tetrapeptide corsslinked tetrapeptide (A2pm->D-ala) (middle of chain) -> Two linked disacharide tetrapeptide murein units (uncrosslinked, middle of chain)  (periplasm)
   Genes: dacB [b3182] or mepA [b2328] or pbpG [b2134] or mepH [b1655] or mepM [b1856] or mepS [b2175] or ampH [b0376]

35. Murein lytic transglycosylase (murein4p4p) (periplasm) (MLTGY1pp)
   Two linked disacharide tetrapeptide murein units (uncrosslinked, middle of chain) -> 2 N-Acetyl-D-glucosamine(anhydrous)N-Acetylmuramyl-tetrapeptide  (periplasm)
   Genes: mltC [b2963] or slt [b4392] or mltA [b2813] or mltB [b2701] or emtA [b1193] or mltF [b2558] or mltD [b0211] or mltG [b1097]

36. Murein L,D-endopeptidase (murein3px3p) (periplasm) (MLDEP1pp)
   H2O + Two disacharide linked murein units, tripeptide crosslinked tripeptide (A2pm->A2pm) (middle of chain) -> Two linked disacharide tripeptide murein units (uncrosslinked, middle of chain)  (periplasm)
   Genes: mepA [b2328]

37. Murein lytic transglycosylase (murein3p3p) (periplasm) (MLTGY3pp)
   Two linked disacharide tripeptide murein units (uncrosslinked, middle of chain) -> 2 N-Acetyl-D-glucosamine(anhydrous)N-Acetylmuramyl-tripeptide  (periplasm)
   Genes: slt [b4392] or mltA [b2813] or mltB [b2701] or emtA [b1193] or mltC [b2963] or mltF [b2558] or mltD [b0211] or mltG [b1097]

38. Murein L,D-endopeptidase (murein5px3p) (periplasm) (MLDEP2pp)
   H2O + Two disacharide linked murein units, pentapeptide corsslinked tripeptide (A2pm->A2pm) (middle of chain) -> Two linked disacharide pentapeptide and tripeptide murein units (uncrosslinked, middle of chain)  (periplasm)
   Genes: mepA [b2328]

Genes: oppC, oppF, oppB, mppA, oppD, yejA, yejF, yejB, yejE, oppA, ldcA, mepS, nagK, ampD, amiB, amiA, amiC, amiD, nagZ, ampG, ddpX, ycjG, anmK, mpaA, pepD, dacB, mepA, pbpG, mepH, mepM, ampH, mltC, slt, mltA, mltB, emtA, mltF, mltD, mltG, mpl